One subsystem of AGORA2 Salmonella enterica subsp enterica serovar Newport str CVM 19443, a genome-scale metabolic model of Salmonella enterica subsp enterica serovar Newport str CVM 19443, version 2.01: 8 reactions and 8 genes.

- N-Acetyl-D-galactosaminyl-1,4-beta-N-acetylneuraminyl-2,3-alpha-D- galactosyl-1,4-beta-D-glucosylceramide + H2O <=> N-acetylneuraminate + GA2 in the cytosol. N-Acetyl-D-galactosaminyl-(N-acetylneuraminyl)-D-galactosyl-D-glucosylceramide Hydrolase, encoded by SEEN443_RS26350 or WP_000871555.1.
- beta-D-Galactosyl-1,4-beta-D-glucosylceramide + N-acetylneuraminate <=> alpha-N-acetylneuraminosyl-(2->3)-beta-D-galactosyl-(1->4)-beta-D-glucosylceramide(1-) + H2O in the cytosol. (N-Acetylneuraminyl)-D-galactosyl-D-glucosylceramide hydrolase, encoded by WP_000871555.1 or SEEN443_RS26350.
- N-acetylneuraminosyl-D-galactosyl-N-acetyl-D-galactosaminyl-(N-acetylneuraminosyl)-D-galactosyl-D-glucosylceramide dianion + H2O => N-acetylneuraminate + ganglioside GM1 in the cytosol. Sialidase, Cytosol (Neu2), encoded by SEEN443_RS26350 or WP_000871555.1.
- H+ + Palmitoyl-CoA (n-C16:0CoA) + L-serine => (2S)-1-hydroxy-3-oxooctadecan-2-aminium + CO2 + CoA in the cytosol. Serine C-Palmitoyltransferase (EC 2.3.1.50), encoded by WP_000149705.1.
- N-methylethanolaminium phosphate(1-) + S-Adenosyl-L-methionine <=> Phosphodimethylethanolamine + S-Adenosyl-L-homocysteine + 2 H+ in the cytosol. S-Adenosyl-L-Methionine:Methylethanolamine Phosphate N-Methyltransferase (EC 2.1.1.103), encoded by WP_000138967.1.
- Phosphodimethylethanolamine + S-Adenosyl-L-methionine <=> S-Adenosyl-L-homocysteine + choline phosphate(1-) in the cytosol. S-Adenosyl-L-Methionine:Phosphodimethylethanolamine N-Methyltransferase (EC 2.1.1.103), encoded by WP_000138967.1.
- H2O + sphingomyelin betaine => choline phosphate(1-) + N-acylsphingosine + H+ in the cytosol. Sphingomyelin Phosphodiesterase (EC 3.1.4.12), encoded by SEEN443_RS47630 or WP_000589388.1 or SEEN443_RS28520.
- N-acylsphingosine + Phosphatidylcholine => diglyceride + sphingomyelin betaine in the cytosol. Sphingomyelin Synthase (Homo Sapiens), encoded by WP_000458894.1.

Genes: SEEN443_RS26350, WP_000871555.1, SEEN443_RS47630, WP_000589388.1, SEEN443_RS28520, WP_000149705.1, WP_000458894.1, WP_000138967.1

Subsystem: Sphingolipid metabolism